ecModel_batch (SysBioChalmers/EnzymeConstrained_humanModels): Sphingolipid metabolism
Organism: Homo sapiens
181 reactions and 88 genes.

reaction | equation | compartment | EC | gene rule | PMID
HMR_8224 | acetyl-CoA + GD3 -> 9-O-acetylated-GD3 + CoA | cytosol | - | SLC33A1 | -
HMR_8227 | acetyl-CoA + GT3 -> 9-O-acetylated-GT3 + CoA | cytosol | - | SLC33A1 | -
arm_HMR_0735: (arm) | ceramide pool + PC-LD pool -> pmet_HMR_0735 | Golgi apparatus | - | SGMS2 or SGMS1 | -
HMR_0735No1: (No1) | pmet_HMR_0735 [Golgi apparatus] + 0.00017921 prot_Q8NHU3 [extracellular] -> 1,2-diacylglycerol-LD-TAG pool [Golgi apparatus] + SM pool [Golgi apparatus] | several | - | SGMS2 | -
HMR_0735No2: (No2) | pmet_HMR_0735 [Golgi apparatus] + 0.00017921 prot_Q86VZ5 [extracellular] -> 1,2-diacylglycerol-LD-TAG pool [Golgi apparatus] + SM pool [Golgi apparatus] | several | - | SGMS1 | -
arm_HMR_0738: (arm) | palmitoyl-CoA + serine -> pmet_HMR_0738 | cytosol | - | SPTLC1 or SPTLC2 or SPTLC3 | -
HMR_0738No1: (No1) | pmet_HMR_0738 [cytosol] + 0.00024155 prot_O15269 [extracellular] -> 3-dehydrosphinganine [cytosol] + CO2 [cytosol] + CoA [cytosol] | several | - | SPTLC1 | -
HMR_0741No1: (No1) | 3-dehydrosphinganine [cytosol] + H+ [cytosol] + NADPH [cytosol] + 0.00025961 prot_Q06136 [extracellular] -> NADP+ [cytosol] + sphinganine [cytosol] | several | - | KDSR | -
arm_HMR_0744: (arm) | ATP + sphinganine -> pmet_HMR_0744 | cytosol | - | SPHK2 or DBP or SPHK1 | -
HMR_0744No1: (No1) | pmet_HMR_0744 [cytosol] + 0.0065053 prot_Q9NRA0 [extracellular] -> ADP [cytosol] + sphinganine-1-phosphate [cytosol] | several | - | SPHK2 | -
arm_HMR_0746: (arm) | H2O + sphinganine-1-phosphate -> pmet_HMR_0746 | cytosol | - | PLPP1 or LPIN2 or LPIN3 or LPIN1 or PLPP3 | -
HMR_0746No1: (No1) | pmet_HMR_0746 [cytosol] + 7.8468e-07 prot_O14494 [extracellular] -> Pi [cytosol] + sphinganine [cytosol] | several | - | PLPP1 | -
arm_HMR_0750: (arm) | acyl-CoA-LD-SM pool + sphinganine -> pmet_HMR_0750 | cytosol | - | CERS4 or CERS5 or CERS2 or CERS6 or CERS1 | -
HMR_0750No1: (No1) | pmet_HMR_0750 [cytosol] + 0.0046922 prot_Q9HA82 [extracellular] -> CoA [cytosol] + dihydroceramide pool [cytosol] | several | - | CERS4 | -
HMR_0715No1: (No1) | dihydroceramide pool [cytosol] + H+ [cytosol] + NADPH [cytosol] + O2 [cytosol] + 9.6106e-06 prot_Q6QHC5 [extracellular] -> H2O [cytosol] + NADP+ [cytosol] + phytoceramide pool [cytosol] | several | - | DEGS2 | -
arm_HMR_0716: (arm) | H2O + phytoceramide pool -> pmet_HMR_0716 | cytosol | - | ACER3 or ASAH1 or ACER2 or ASAH2 | -
HMR_0716No1: (No1) | 1.6614e-07 prot_Q9NUN7 [extracellular] + pmet_HMR_0716 [cytosol] -> fatty acid-LD-SM pool [cytosol] + phytosphingosine [cytosol] | several | - | ACER3 | -
arm_HMR_0753_REV: (reversible) (arm) | fatty acid-LD-SM pool + sphinganine -> pmet_HMR_0753_REV | cytosol | - | ACER3 or ASAH1 or ACER2 or ASAH2 | -
HMR_0753_REVNo1: (reversible) (No1) | 1.6614e-07 prot_Q9NUN7 [extracellular] + pmet_HMR_0753_REV [cytosol] -> dihydroceramide pool [cytosol] + H2O [cytosol] | several | - | ACER3 | -
arm_HMR_0753: (arm) | dihydroceramide pool + H2O -> pmet_HMR_0753 | cytosol | - | ACER3 or ASAH1 or ACER2 or ASAH2 | -
HMR_0753No1: (No1) | 1.6614e-07 prot_Q9NUN7 [extracellular] + pmet_HMR_0753 [cytosol] -> fatty acid-LD-SM pool [cytosol] + sphinganine [cytosol] | several | - | ACER3 | -
HMR_0753No2: (No2) | 3.0466e-05 prot_Q13510 [extracellular] + pmet_HMR_0753 [cytosol] -> fatty acid-LD-SM pool [cytosol] + sphinganine [cytosol] | several | - | ASAH1 | -
HMR_0753No3: (No3) | 3.0466e-05 prot_Q5QJU3 [extracellular] + pmet_HMR_0753 [cytosol] -> fatty acid-LD-SM pool [cytosol] + sphinganine [cytosol] | several | - | ACER2 | -
HMR_0753No4: (No4) | 3.0466e-05 prot_Q9NR71 [extracellular] + pmet_HMR_0753 [cytosol] -> fatty acid-LD-SM pool [cytosol] + sphinganine [cytosol] | several | - | ASAH2 | -
HMR_0754No1: (No1) | dihydroceramide pool [cytosol] + H+ [cytosol] + NADPH [cytosol] + O2 [cytosol] + 0.00079365 prot_O15121 [extracellular] -> ceramide pool [cytosol] + 2 H2O [cytosol] + NADP+ [cytosol] | several | - | DEGS1 | -
arm_HMR_0736: (arm) | ceramide pool + PC-LD pool -> pmet_HMR_0736 | cytosol | - | SGMS2 or SGMS1 | -
HMR_0736No1: (No1) | 0.00017921 prot_Q8NHU3 [extracellular] + pmet_HMR_0736 [cytosol] -> 1,2-diacylglycerol-LD-TAG pool [cytosol] + SM pool [cytosol] | several | - | SGMS2 | -
HMR_8245 | H2O + SM pool -> fatty acid-LD-TG1 pool + sphingosylphosphorylcholine | cytosol | - | - | -
arm_HMR_8246: (arm) | H2O + sphingosylphosphorylcholine -> pmet_HMR_8246 | cytosol | - | SMPD2 or SMPD4 or SMPD1 | -
HMR_8246No1: (No1) | 6.193e-07 prot_O60906 [extracellular] + pmet_HMR_8246 [cytosol] -> phosphocholine [cytosol] + sphingosine [cytosol] | several | - | SMPD2 | -
arm_HMR_0773: (arm) | ATP + sphingosine -> pmet_HMR_0773 | cytosol | - | SPHK2 or DBP or SPHK1 | -
HMR_0773No1: (No1) | 0.0065053 prot_Q9NRA0 [extracellular] + pmet_HMR_0773 [cytosol] -> ADP [cytosol] + sphingosine-1-phosphate [cytosol] | several | - | SPHK2 | -
arm_HMR_0775: (arm) | H2O + sphingosine-1-phosphate -> pmet_HMR_0775 | cytosol | - | PLPP1 or LPIN2 or LPIN3 or LPIN1 or PLPP3 | -
HMR_0775No1: (No1) | 7.8468e-07 prot_O14494 [extracellular] + pmet_HMR_0775 [cytosol] -> Pi [cytosol] + sphingosine [cytosol] | several | - | PLPP1 | -
HMR_0775No2: (No2) | 7.8468e-07 prot_Q92539 [extracellular] + pmet_HMR_0775 [cytosol] -> Pi [cytosol] + sphingosine [cytosol] | several | - | LPIN2 | -
HMR_0775No3: (No3) | 7.8468e-07 prot_Q9BQK8 [extracellular] + pmet_HMR_0775 [cytosol] -> Pi [cytosol] + sphingosine [cytosol] | several | - | LPIN3 | -
HMR_0775No4: (No4) | 7.8468e-07 prot_Q14693 [extracellular] + pmet_HMR_0775 [cytosol] -> Pi [cytosol] + sphingosine [cytosol] | several | - | LPIN1 | -
HMR_0775No5: (No5) | 7.8468e-07 prot_O14495 [extracellular] + pmet_HMR_0775 [cytosol] -> Pi [cytosol] + sphingosine [cytosol] | several | - | PLPP3 | -
HMR_0779No1: (No1) | sphingosine-1-phosphate [cytosol] + 4.6529e-06 prot_O95470 [extracellular] -> ethanolamine-phosphate [cytosol] + hexadecenal [cytosol] | several | - | SGPL1 | -
HMR_0748No1: (No1) | ethanolamine-phosphate [cytosol] + hexadecanal [cytosol] + 4.6529e-06 prot_O95470 [extracellular] -> sphinganine-1-phosphate [cytosol] | several | - | SGPL1 | -
HMR_0781 | H+ + hexadecenal + NADPH -> hexadecanal + NADP+ | cytosol | 1.3.1.27 | - | -
HMR_0773No2: (No2) | 0.0065053 prot_Q10586 [extracellular] + pmet_HMR_0773 [cytosol] -> ADP [cytosol] + sphingosine-1-phosphate [cytosol] | several | - | DBP | -
HMR_0773No3: (No3) | 0.0065053 prot_Q9NYA1 [extracellular] + pmet_HMR_0773 [cytosol] -> ADP [cytosol] + sphingosine-1-phosphate [cytosol] | several | - | SPHK1 | -
HMR_8246No2: (No2) | 6.193e-07 prot_Q9NXE4 [extracellular] + pmet_HMR_8246 [cytosol] -> phosphocholine [cytosol] + sphingosine [cytosol] | several | - | SMPD4 | -
HMR_8246No3: (No3) | 6.193e-07 prot_P17405 [extracellular] + pmet_HMR_8246 [cytosol] -> phosphocholine [cytosol] + sphingosine [cytosol] | several | - | SMPD1 | -
arm_HMR_0795: (arm) | H2O + SM pool -> pmet_HMR_0795 | cytosol | - | SMPD2 or SMPD4 or SMPD1 | -
HMR_0795No1: (No1) | pmet_HMR_0795 [cytosol] + 6.193e-07 prot_O60906 [extracellular] -> ceramide pool [cytosol] + phosphocholine [cytosol] | several | - | SMPD2 | -
arm_HMR_0758: (arm) | ceramide pool + CoA -> pmet_HMR_0758 | cytosol | - | CERS4 or CERS5 or CERS2 or CERS6 or CERS1 | -
HMR_0758No1: (No1) | 0.0046922 prot_Q9HA82 [extracellular] + pmet_HMR_0758 [cytosol] -> acyl-CoA-LD-SM pool [cytosol] + sphingosine [cytosol] | several | - | CERS4 | -
HMR_0758No2: (No2) | 0.0046922 prot_Q8N5B7 [extracellular] + pmet_HMR_0758 [cytosol] -> acyl-CoA-LD-SM pool [cytosol] + sphingosine [cytosol] | several | - | CERS5 | -
HMR_0758No3: (No3) | 0.0046922 prot_Q96G23 [extracellular] + pmet_HMR_0758 [cytosol] -> acyl-CoA-LD-SM pool [cytosol] + sphingosine [cytosol] | several | - | CERS2 | -
HMR_0758No4: (No4) | 0.0046922 prot_Q6ZMG9 [extracellular] + pmet_HMR_0758 [cytosol] -> acyl-CoA-LD-SM pool [cytosol] + sphingosine [cytosol] | several | - | CERS6 | -
HMR_0758No5: (No5) | 0.0046922 prot_P27544 [extracellular] + pmet_HMR_0758 [cytosol] -> acyl-CoA-LD-SM pool [cytosol] + sphingosine [cytosol] | several | - | CERS1 | -
HMR_0760No1: (No1) | ATP [cytosol] + ceramide pool [cytosol] + 0.00029219 prot_Q8TCT0 [extracellular] -> ADP [cytosol] + ceramide-1P pool [cytosol] | several | - | CERK | -
arm_HMR_0767: (arm) | ceramide-1P pool + H2O -> pmet_HMR_0767 | cytosol | - | PLPP1 or LPIN2 or PLPPR2 or LPIN3 or LPIN1 or PLPP5 or PLPP3 | -
HMR_0767No1: (No1) | 7.8468e-07 prot_O14494 [extracellular] + pmet_HMR_0767 [cytosol] -> ceramide pool [cytosol] + Pi [cytosol] | several | - | PLPP1 | -
HMR_0761No1: (No1) | ceramide pool [cytosol] + UDP-glucose [cytosol] + 0.10322 prot_Q16739 [extracellular] -> glucosylceramide pool [cytosol] + UDP [cytosol] | several | - | UGCG | -
arm_HMR_0762: (arm) | glucosylceramide pool + H2O -> pmet_HMR_0762 | cytosol | - | GBA2 or GBA1 | -
HMR_0762No1: (No1) | pmet_HMR_0762 [cytosol] + 7.9365e-06 prot_Q9HCG7 [extracellular] -> ceramide pool [cytosol] + glucose [cytosol] | several | - | GBA2 | -
HMR_0762No2: (No2) | pmet_HMR_0762 [cytosol] + 7.9365e-06 prot_P04062 [extracellular] -> ceramide pool [cytosol] + glucose [cytosol] | several | - | GBA1 | -
HMR_0767No2: (No2) | 7.8468e-07 prot_Q92539 [extracellular] + pmet_HMR_0767 [cytosol] -> ceramide pool [cytosol] + Pi [cytosol] | several | - | LPIN2 | -
HMR_0767No3: (No3) | pmet_HMR_0767 [cytosol] + 7.8468e-07 prot_Q96GM1 [extracellular] -> ceramide pool [cytosol] + Pi [cytosol] | several | - | PLPPR2 | -
HMR_0767No4: (No4) | 7.8468e-07 prot_Q9BQK8 [extracellular] + pmet_HMR_0767 [cytosol] -> ceramide pool [cytosol] + Pi [cytosol] | several | - | LPIN3 | -
HMR_0767No5: (No5) | 7.8468e-07 prot_Q14693 [extracellular] + pmet_HMR_0767 [cytosol] -> ceramide pool [cytosol] + Pi [cytosol] | several | - | LPIN1 | -
HMR_0767No6: (No6) | pmet_HMR_0767 [cytosol] + 7.8468e-07 prot_Q8NEB5 [extracellular] -> ceramide pool [cytosol] + Pi [cytosol] | several | - | PLPP5 | -
HMR_0767No7: (No7) | 7.8468e-07 prot_O14495 [extracellular] + pmet_HMR_0767 [cytosol] -> ceramide pool [cytosol] + Pi [cytosol] | several | - | PLPP3 | -
HMR_0795No2: (No2) | pmet_HMR_0795 [cytosol] + 6.193e-07 prot_Q9NXE4 [extracellular] -> ceramide pool [cytosol] + phosphocholine [cytosol] | several | - | SMPD4 | -
HMR_0795No3: (No3) | pmet_HMR_0795 [cytosol] + 6.193e-07 prot_P17405 [extracellular] -> ceramide pool [cytosol] + phosphocholine [cytosol] | several | - | SMPD1 | -
HMR_0736No2: (No2) | 0.00017921 prot_Q86VZ5 [extracellular] + pmet_HMR_0736 [cytosol] -> 1,2-diacylglycerol-LD-TAG pool [cytosol] + SM pool [cytosol] | several | - | SGMS1 | -
HMR_8219No1: (No1) | dihydroceramide pool [cytosol] + NADP+ [cytosol] + 0.00079365 prot_O15121 [extracellular] -> ceramide pool [cytosol] + H+ [cytosol] + NADPH [cytosol] | several | - | DEGS1 | -
HMR_8220No1: (No1) | dihydroceramide pool [cytosol] + FAD [cytosol] + 0.00079365 prot_O15121 [extracellular] -> ceramide pool [cytosol] + FADH2 [cytosol] | several | - | DEGS1 | -
HMR_0753_REVNo2: (reversible) (No2) | 3.0466e-05 prot_Q13510 [extracellular] + pmet_HMR_0753_REV [cytosol] -> dihydroceramide pool [cytosol] + H2O [cytosol] | several | - | ASAH1 | -
HMR_0753_REVNo3: (reversible) (No3) | 3.0466e-05 prot_Q5QJU3 [extracellular] + pmet_HMR_0753_REV [cytosol] -> dihydroceramide pool [cytosol] + H2O [cytosol] | several | - | ACER2 | -
HMR_0753_REVNo4: (reversible) (No4) | 3.0466e-05 prot_Q9NR71 [extracellular] + pmet_HMR_0753_REV [cytosol] -> dihydroceramide pool [cytosol] + H2O [cytosol] | several | - | ASAH2 | -
HMR_0716No2: (No2) | pmet_HMR_0716 [cytosol] + 3.0466e-05 prot_Q13510 [extracellular] -> fatty acid-LD-SM pool [cytosol] + phytosphingosine [cytosol] | several | - | ASAH1 | -
HMR_0716No3: (No3) | pmet_HMR_0716 [cytosol] + 3.0466e-05 prot_Q5QJU3 [extracellular] -> fatty acid-LD-SM pool [cytosol] + phytosphingosine [cytosol] | several | - | ACER2 | -
HMR_0716No4: (No4) | pmet_HMR_0716 [cytosol] + 3.0466e-05 prot_Q9NR71 [extracellular] -> fatty acid-LD-SM pool [cytosol] + phytosphingosine [cytosol] | several | - | ASAH2 | -
HMR_0750No2: (No2) | pmet_HMR_0750 [cytosol] + 0.0046922 prot_Q8N5B7 [extracellular] -> CoA [cytosol] + dihydroceramide pool [cytosol] | several | - | CERS5 | -
HMR_0750No3: (No3) | pmet_HMR_0750 [cytosol] + 0.0046922 prot_Q96G23 [extracellular] -> CoA [cytosol] + dihydroceramide pool [cytosol] | several | - | CERS2 | -
HMR_0750No4: (No4) | pmet_HMR_0750 [cytosol] + 0.0046922 prot_Q6ZMG9 [extracellular] -> CoA [cytosol] + dihydroceramide pool [cytosol] | several | - | CERS6 | -
HMR_0750No5: (No5) | pmet_HMR_0750 [cytosol] + 0.0046922 prot_P27544 [extracellular] -> CoA [cytosol] + dihydroceramide pool [cytosol] | several | - | CERS1 | -
HMR_0746No2: (No2) | pmet_HMR_0746 [cytosol] + 7.8468e-07 prot_Q92539 [extracellular] -> Pi [cytosol] + sphinganine [cytosol] | several | - | LPIN2 | -
HMR_0746No3: (No3) | pmet_HMR_0746 [cytosol] + 7.8468e-07 prot_Q9BQK8 [extracellular] -> Pi [cytosol] + sphinganine [cytosol] | several | - | LPIN3 | -
HMR_0746No4: (No4) | pmet_HMR_0746 [cytosol] + 7.8468e-07 prot_Q14693 [extracellular] -> Pi [cytosol] + sphinganine [cytosol] | several | - | LPIN1 | -
HMR_0746No5: (No5) | pmet_HMR_0746 [cytosol] + 7.8468e-07 prot_O14495 [extracellular] -> Pi [cytosol] + sphinganine [cytosol] | several | - | PLPP3 | -
HMR_0744No2: (No2) | pmet_HMR_0744 [cytosol] + 0.0065053 prot_Q10586 [extracellular] -> ADP [cytosol] + sphinganine-1-phosphate [cytosol] | several | - | DBP | -
HMR_0744No3: (No3) | pmet_HMR_0744 [cytosol] + 0.0065053 prot_Q9NYA1 [extracellular] -> ADP [cytosol] + sphinganine-1-phosphate [cytosol] | several | - | SPHK1 | -
HMR_0738No2: (No2) | pmet_HMR_0738 [cytosol] + 0.00024155 prot_O15270 [extracellular] -> 3-dehydrosphinganine [cytosol] + CO2 [cytosol] + CoA [cytosol] | several | - | SPTLC2 | -
HMR_0738No3: (No3) | pmet_HMR_0738 [cytosol] + 0.00024155 prot_Q9NUV7 [extracellular] -> 3-dehydrosphinganine [cytosol] + CO2 [cytosol] + CoA [cytosol] | several | - | SPTLC3 | -
arm_HMR_0766: (arm) | galactose + glucosylceramide pool -> pmet_HMR_0766 | extracellular | - | GLB1L or GLB1 | -
HMR_0766No1: (No1) | 6.2704e-07 prot_Q6UWU2 + pmet_HMR_0766 -> H2O + LacCer pool | extracellular | - | GLB1L | -
HMR_0766No2: (No2) | 1.9069e-06 prot_P16278 + pmet_HMR_0766 -> H2O + LacCer pool | extracellular | - | GLB1 | -
HMR_0783No1: (No1) | H2O + sphingosine-1-phosphate + 7.8468e-07 prot_O14494 -> Pi + sphingosine | extracellular | - | PLPP1 | -
HMR_8147No1: (No1) | glucosylceramide pool [Golgi apparatus] + UDP-galactose [Golgi apparatus] + 0.0015694 prot_Q9Y2A9 [extracellular] -> LacCer pool [Golgi apparatus] + UDP [Golgi apparatus] | several | - | B3GNT3 | -
HMR_8148No1: (No1) | LacCer pool [Golgi apparatus] + UDP-galactose [Golgi apparatus] + 4444.44 prot_Q9NPC4 [extracellular] -> globotriaosylceramide [Golgi apparatus] + UDP [Golgi apparatus] | several | - | A4GALT | -
HMR_8149No1: (No1) | globotriaosylceramide [Golgi apparatus] + UDP-N-acetyl-D-galactosamine [Golgi apparatus] + 0.24582 prot_O75752 [extracellular] -> globoside [Golgi apparatus] + UDP [Golgi apparatus] | several | - | B3GALNT1 | -
HMR_8150No1: (No1) | globoside [Golgi apparatus] + UDP-galactose [Golgi apparatus] + 5.4616e-08 prot_Q9Y2C3 [extracellular] -> galactosylgloboside [Golgi apparatus] + H+ [Golgi apparatus] + UDP [Golgi apparatus] | several | - | B3GALT5 | -
HMR_8151No1: (No1) | galactosylgloboside [Golgi apparatus] + UDP-N-acetylglucosamine [Golgi apparatus] + 0.0015694 prot_Q9Y2A9 [extracellular] -> glcnac-gal-globoside [Golgi apparatus] + H+ [Golgi apparatus] + UDP [Golgi apparatus] | several | - | B3GNT3 | -
HMR_8152No1: (No1) | glcnac-gal-globoside [Golgi apparatus] + UDP-galactose [Golgi apparatus] + 0.0015694 prot_Q9Y2A9 [extracellular] -> gal-glcnac-gal-globoside [Golgi apparatus] + UDP [Golgi apparatus] | several | - | B3GNT3 | -
arm_HMR_8155: (arm) | CMP-N-acetylneuraminate + galactosylgloboside -> pmet_HMR_8155 | Golgi apparatus | - | ST3GAL1 or ST3GAL4 or ST3GAL2 | -
HMR_8155No1: (No1) | 8.6806e-06 prot_Q11201 [extracellular] + pmet_HMR_8155 [Golgi apparatus] -> CMP [Golgi apparatus] + sialyl-galactosylgloboside [Golgi apparatus] | several | - | ST3GAL1 | -
HMR_8155No2: (No2) | 0.00047081 prot_Q11206 [extracellular] + pmet_HMR_8155 [Golgi apparatus] -> CMP [Golgi apparatus] + sialyl-galactosylgloboside [Golgi apparatus] | several | - | ST3GAL4 | -
HMR_8155No3: (No3) | 8.6806e-06 prot_Q16842 [extracellular] + pmet_HMR_8155 [Golgi apparatus] -> CMP [Golgi apparatus] + sialyl-galactosylgloboside [Golgi apparatus] | several | - | ST3GAL2 | -
HMR_8194No1: (No1) | globoside [Golgi apparatus] + N-acetylgalactosamine [Golgi apparatus] + 0.0015694 prot_Q9Y2A9 [extracellular] -> beta-GalNAc-globoside [Golgi apparatus] + H2O [Golgi apparatus] | several | - | B3GNT3 | -
HMR_8198No1: (No1) | globoside [Golgi apparatus] + UDP-N-acetyl-D-galactosamine [Golgi apparatus] + 8.0051e-05 prot_Q8N5D6 [extracellular] -> alpha-GalNAc-globoside [Golgi apparatus] + UDP [Golgi apparatus] | several | - | GBGT1 | -
HMR_8249No1: (No1) | globotriaosylceramide [Golgi apparatus] + UDP-galactose [Golgi apparatus] + 0.0015694 prot_Q9Y2A9 [extracellular] -> galthcrm heparan sulfate [Golgi apparatus] + UDP [Golgi apparatus] | several | - | B3GNT3 | -
HMR_8250No1: (No1) | galthcrm heparan sulfate [Golgi apparatus] + UDP-galactose [Golgi apparatus] + 0.0015694 prot_Q9Y2A9 [extracellular] -> galgalthcrm heparan sulfate [Golgi apparatus] + UDP [Golgi apparatus] | several | - | B3GNT3 | -
HMR_8251No1: (No1) | galgalthcrm heparan sulfate [Golgi apparatus] + UDP-galactose [Golgi apparatus] + 0.0015694 prot_Q9Y2A9 [extracellular] -> galgalgalthcrm heparan sulfate [Golgi apparatus] + UDP [Golgi apparatus] | several | - | B3GNT3 | -
HMR_8165No1: (No1) | LacCer pool [Golgi apparatus] + UDP-N-acetyl-D-galactosamine [Golgi apparatus] + 3.0418e-08 prot_Q00973 [extracellular] -> GA2 [Golgi apparatus] + UDP [Golgi apparatus] | several | - | B4GALNT1 | -
HMR_8166No1: (No1) | GA2 [Golgi apparatus] + UDP-galactose [Golgi apparatus] + 5.4616e-08 prot_O96024 [extracellular] -> GA1 [Golgi apparatus] + UDP [Golgi apparatus] | several | - | B3GALT4 | -
arm_HMR_8167: (arm) | CMP-N-acetylneuraminate + GA1 -> pmet_HMR_8167 | Golgi apparatus | - | ST3GAL1 or ST3GAL4 or ST3GAL2 | -
HMR_8167No1: (No1) | 8.6806e-06 prot_Q11201 [extracellular] + pmet_HMR_8167 [Golgi apparatus] -> CMP [Golgi apparatus] + GM1b [Golgi apparatus] | several | - | ST3GAL1 | -
arm_HMR_8168: (arm) | CMP-N-acetylneuraminate + GM1b -> pmet_HMR_8168 | Golgi apparatus | - | ST6GALNAC4 or ST6GALNAC6 | -
HMR_8168No1: (No1) | pmet_HMR_8168 [Golgi apparatus] + 0.00047081 prot_Q9H4F1 [extracellular] -> CMP [Golgi apparatus] + GD1alpha [Golgi apparatus] | several | - | ST6GALNAC4 | -
HMR_8168No2: (No2) | pmet_HMR_8168 [Golgi apparatus] + 0.00047081 prot_Q969X2 [extracellular] -> CMP [Golgi apparatus] + GD1alpha [Golgi apparatus] | several | - | ST6GALNAC6 | -
HMR_8167No2: (No2) | 0.00047081 prot_Q11206 [extracellular] + pmet_HMR_8167 [Golgi apparatus] -> CMP [Golgi apparatus] + GM1b [Golgi apparatus] | several | - | ST3GAL4 | -
HMR_8167No3: (No3) | 8.6806e-06 prot_Q16842 [extracellular] + pmet_HMR_8167 [Golgi apparatus] -> CMP [Golgi apparatus] + GM1b [Golgi apparatus] | several | - | ST3GAL2 | -
HMR_8172No1: (No1) | CMP-N-acetylneuraminate [Golgi apparatus] + GA2 [Golgi apparatus] + 0.00047081 prot_Q9UJ37 [extracellular] -> CMP [Golgi apparatus] + GM2alpha [Golgi apparatus] | several | - | ST6GALNAC2 | -
HMR_8173No1: (No1) | GM2alpha [Golgi apparatus] + UDP-galactose [Golgi apparatus] + 0.0015694 prot_Q9Y2A9 [extracellular] -> GM1alpha [Golgi apparatus] + UDP [Golgi apparatus] | several | - | B3GNT3 | -
HMR_8184No1: (No1) | CMP-N-acetylneuraminate [Golgi apparatus] + LacCer pool [Golgi apparatus] + 0.45929 prot_Q9UNP4 [extracellular] -> CMP [Golgi apparatus] + GM3 [Golgi apparatus] | several | - | ST3GAL5 | -
HMR_8179No1: (No1) | CMP-N-acetylneuraminate [Golgi apparatus] + GM3 [Golgi apparatus] + 0.016033 prot_Q92185 [extracellular] -> CMP [Golgi apparatus] + GD3 [Golgi apparatus] | several | - | ST8SIA1 | -
HMR_8226 | acetyl-CoA + GD3 -> 9-O-acetylated-GD3 + CoA | Golgi apparatus | - | SLC33A1 | -
HMR_8180No1: (No1) | CMP-N-acetylneuraminate [Golgi apparatus] + GD3 [Golgi apparatus] + 0.00047081 prot_O15466 [extracellular] -> CMP [Golgi apparatus] + GT3 [Golgi apparatus] | several | - | ST8SIA5 | -
HMR_8228 | acetyl-CoA + GT3 -> 9-O-acetylated-GT3 + CoA | Golgi apparatus | - | SLC33A1 | -
HMR_8192No1: (No1) | GT3 [Golgi apparatus] + UDP-N-acetyl-D-galactosamine [Golgi apparatus] + 3.0418e-08 prot_Q00973 [extracellular] -> GT2 [Golgi apparatus] + UDP [Golgi apparatus] | several | - | B4GALNT1 | -
HMR_8191No1: (No1) | GD3 [Golgi apparatus] + UDP-N-acetyl-D-galactosamine [Golgi apparatus] + 3.0418e-08 prot_Q00973 [extracellular] -> GD2 [Golgi apparatus] + UDP [Golgi apparatus] | several | - | B4GALNT1 | -
HMR_8186No1: (No1) | GD2 [Golgi apparatus] + UDP-galactose [Golgi apparatus] + 5.4616e-08 prot_O96024 [extracellular] -> GD1b [Golgi apparatus] + UDP [Golgi apparatus] | several | - | B3GALT4 | -
arm_HMR_8189: (arm) | CMP-N-acetylneuraminate + GD1b -> pmet_HMR_8189 | Golgi apparatus | - | ST3GAL1 or ST3GAL4 or ST3GAL2 | -
HMR_8189No1: (No1) | 8.6806e-06 prot_Q11201 [extracellular] + pmet_HMR_8189 [Golgi apparatus] -> CMP [Golgi apparatus] + GT1b [Golgi apparatus] | several | - | ST3GAL1 | -
HMR_8178No1: (No1) | CMP-N-acetylneuraminate [Golgi apparatus] + GT1b [Golgi apparatus] + 0.00047081 prot_Q969X2 [extracellular] -> CMP [Golgi apparatus] + GQ1balpha [Golgi apparatus] | several | - | ST6GALNAC6 | -
HMR_8189No2: (No2) | 0.00047081 prot_Q11206 [extracellular] + pmet_HMR_8189 [Golgi apparatus] -> CMP [Golgi apparatus] + GT1b [Golgi apparatus] | several | - | ST3GAL4 | -
HMR_8189No3: (No3) | 8.6806e-06 prot_Q16842 [extracellular] + pmet_HMR_8189 [Golgi apparatus] -> CMP [Golgi apparatus] + GT1b [Golgi apparatus] | several | - | ST3GAL2 | -
HMR_8190No1: (No1) | GM3 [Golgi apparatus] + UDP-N-acetyl-D-galactosamine [Golgi apparatus] + 3.0418e-08 prot_Q00973 [extracellular] -> GM2 [Golgi apparatus] + UDP [Golgi apparatus] | several | - | B4GALNT1 | -
HMR_8185No1: (No1) | GM2 [Golgi apparatus] + UDP-galactose [Golgi apparatus] + 5.4616e-08 prot_O96024 [extracellular] -> GM1 [Golgi apparatus] + UDP [Golgi apparatus] | several | - | B3GALT4 | -
arm_HMR_8188: (arm) | CMP-N-acetylneuraminate + GM1 -> pmet_HMR_8188 | Golgi apparatus | - | ST3GAL1 or ST3GAL4 or ST3GAL2 | -
HMR_8188No1: (No1) | 8.6806e-06 prot_Q11201 [extracellular] + pmet_HMR_8188 [Golgi apparatus] -> CMP [Golgi apparatus] + GD1a [Golgi apparatus] | several | - | ST3GAL1 | -
HMR_8175No1: (No1) | CMP-N-acetylneuraminate [Golgi apparatus] + GD1a [Golgi apparatus] + 0.00047081 prot_Q969X2 [extracellular] -> CMP [Golgi apparatus] + GT1aalpha [Golgi apparatus] | several | - | ST6GALNAC6 | -
HMR_8188No2: (No2) | 0.00047081 prot_Q11206 [extracellular] + pmet_HMR_8188 [Golgi apparatus] -> CMP [Golgi apparatus] + GD1a [Golgi apparatus] | several | - | ST3GAL4 | -
HMR_8188No3: (No3) | 8.6806e-06 prot_Q16842 [extracellular] + pmet_HMR_8188 [Golgi apparatus] -> CMP [Golgi apparatus] + GD1a [Golgi apparatus] | several | - | ST3GAL2 | -
HMR_8201No1: (No1) | alpha-GalNAc-globoside [lysosome] + UDP [lysosome] + 1.7042e-05 prot_P17050 [extracellular] -> globoside [lysosome] + UDP-N-acetyl-D-galactosamine [lysosome] | several | - | NAGA | -
HMR_0786No1: (No1) | H2O [lysosome] + LacCer pool [lysosome] + 1.9069e-06 prot_P16278 [extracellular] -> galactose [lysosome] + glucosylceramide pool [lysosome] | several | - | GLB1 | -
HMR_8206No1: (No1) | D-galactosyl-N-acylsphingosine [Golgi apparatus] + PAPS [Golgi apparatus] + 0.0002572 prot_Q99999 [extracellular] -> PAP [Golgi apparatus] + sulfatide galactocerebroside [Golgi apparatus] | several | - | GAL3ST1 | -
HMR_8209No1: (No1) | H2O [lysosome] + sulfatide galactocerebroside [lysosome] + 1.6534e-05 prot_P15289 [extracellular] -> D-galactosyl-N-acylsphingosine [lysosome] + sulfate [lysosome] | several | - | ARSA | -
HMR_8211No1: (No1) | ceramide pool [lysosome] + H2O [lysosome] + 3.0466e-05 prot_Q13510 [extracellular] -> fatty acid-LD-TG1 pool [lysosome] + sphingosine [lysosome] | several | - | ASAH1 | -
HMR_8212No1: (No1) | digalactosylceramide [Golgi apparatus] + PAPS [Golgi apparatus] + 0.0002572 prot_Q99999 [extracellular] -> digalactosylceramidesulfate [Golgi apparatus] + PAP [Golgi apparatus] | several | - | GAL3ST1 | -
HMR_8217No1: (No1) | digalactosylceramide [lysosome] + H2O [lysosome] + 2.7778e-11 prot_P06280 [extracellular] -> D-galactosyl-N-acylsphingosine [lysosome] + galactose [lysosome] | several | - | GLA | -
HMR_8233No1: (No1) | H2O [endoplasmic reticulum] + sphinganine-1-phosphate [endoplasmic reticulum] + 2.8607e-07 prot_Q9BX95 [extracellular] -> Pi [endoplasmic reticulum] + sphinganine [endoplasmic reticulum] | several | - | SGPP1 | -
HMR_8235No1: (No1) | H2O [endoplasmic reticulum] + sphingosine-1-phosphate [endoplasmic reticulum] + 2.8607e-07 prot_Q9BX95 [extracellular] -> Pi [endoplasmic reticulum] + sphingosine [endoplasmic reticulum] | several | - | SGPP1 | -
HMR_8238No1: (No1) | H2O [endoplasmic reticulum] + sphingosine-1-phosphate [endoplasmic reticulum] + 4.6529e-06 prot_O95470 [extracellular] -> ethanolamine-phosphate [endoplasmic reticulum] + palmitate [endoplasmic reticulum] | several | - | SGPL1 | -
HMR_8248No1: (No1) | ceramide pool [endoplasmic reticulum] + UDP-glucose [endoplasmic reticulum] + 0.10322 prot_Q16739 [extracellular] -> glucosylceramide pool [endoplasmic reticulum] + UDP [endoplasmic reticulum] | several | - | UGCG | -
arm_HMR_0765: (arm) | glucosylceramide pool + UDP-galactose -> pmet_HMR_0765 | endoplasmic reticulum | - | GLT8D1 or B4GALT7 or PIGV or PIGB or POMGNT1 or B4GALT1 or UGGT2 or B4GALT2 or B4GALT6 or PIGZ or B4GALT4 or STT3A or UGGT1 or B4GALNT3 or PIGM or OGT or B4GALT5 or B4GALT3 or B3GALNT2 or POGLUT1 or STT3B or B3GNT2 or POFUT3 or QTGAL or B3GNT8 or B3GNT3 or B4GALNT4 or B3GLCT or POFUT4 or B3GNT9 | -
HMR_0765No1: (No1) | pmet_HMR_0765 [endoplasmic reticulum] + 5.4616e-08 prot_Q68CQ7 [extracellular] -> LacCer pool [endoplasmic reticulum] + UDP [endoplasmic reticulum] | several | - | GLT8D1 | -
HMR_0765No2: (No2) | pmet_HMR_0765 [endoplasmic reticulum] + 5.4616e-08 prot_Q9UBV7 [extracellular] -> LacCer pool [endoplasmic reticulum] + UDP [endoplasmic reticulum] | several | - | B4GALT7 | -
HMR_0765No3: (No3) | pmet_HMR_0765 [endoplasmic reticulum] + 5.4616e-08 prot_Q9NUD9 [extracellular] -> LacCer pool [endoplasmic reticulum] + UDP [endoplasmic reticulum] | several | - | PIGV | -
HMR_0765No4: (No4) | pmet_HMR_0765 [endoplasmic reticulum] + 5.4616e-08 prot_Q92521 [extracellular] -> LacCer pool [endoplasmic reticulum] + UDP [endoplasmic reticulum] | several | - | PIGB | -
HMR_0765No5: (No5) | pmet_HMR_0765 [endoplasmic reticulum] + 5.4616e-08 prot_Q8WZA1 [extracellular] -> LacCer pool [endoplasmic reticulum] + UDP [endoplasmic reticulum] | several | - | POMGNT1 | -
HMR_0765No6: (No6) | 5.4616e-08 prot_P15291 [extracellular] + pmet_HMR_0765 [endoplasmic reticulum] -> LacCer pool [endoplasmic reticulum] + UDP [endoplasmic reticulum] | several | - | B4GALT1 | -
HMR_0765No7: (No7) | pmet_HMR_0765 [endoplasmic reticulum] + 5.4616e-08 prot_Q9NYU1 [extracellular] -> LacCer pool [endoplasmic reticulum] + UDP [endoplasmic reticulum] | several | - | UGGT2 | -
HMR_0765No8: (No8) | 5.4616e-08 prot_O60909 [extracellular] + pmet_HMR_0765 [endoplasmic reticulum] -> LacCer pool [endoplasmic reticulum] + UDP [endoplasmic reticulum] | several | - | B4GALT2 | -
HMR_0765No9: (No9) | pmet_HMR_0765 [endoplasmic reticulum] + 5.4616e-08 prot_Q9UBX8 [extracellular] -> LacCer pool [endoplasmic reticulum] + UDP [endoplasmic reticulum] | several | - | B4GALT6 | -
HMR_0765No10: (No10) | pmet_HMR_0765 [endoplasmic reticulum] + 5.4616e-08 prot_Q86VD9 [extracellular] -> LacCer pool [endoplasmic reticulum] + UDP [endoplasmic reticulum] | several | - | PIGZ | -
HMR_0765No11: (No11) | pmet_HMR_0765 [endoplasmic reticulum] + 7.716e-05 prot_O60513 [extracellular] -> LacCer pool [endoplasmic reticulum] + UDP [endoplasmic reticulum] | several | - | B4GALT4 | -
HMR_0765No12: (No12) | 0.024172 prot_P46977 [extracellular] + pmet_HMR_0765 [endoplasmic reticulum] -> LacCer pool [endoplasmic reticulum] + UDP [endoplasmic reticulum] | several | - | STT3A | -
HMR_0765No13: (No13) | pmet_HMR_0765 [endoplasmic reticulum] + 5.4616e-08 prot_Q9NYU2 [extracellular] -> LacCer pool [endoplasmic reticulum] + UDP [endoplasmic reticulum] | several | - | UGGT1 | -
HMR_0765No14: (No14) | pmet_HMR_0765 [endoplasmic reticulum] + 5.4616e-08 prot_Q6L9W6 [extracellular] -> LacCer pool [endoplasmic reticulum] + UDP [endoplasmic reticulum] | several | - | B4GALNT3 | -
HMR_0765No15: (No15) | pmet_HMR_0765 [endoplasmic reticulum] + 5.4616e-08 prot_Q9H3S5 [extracellular] -> LacCer pool [endoplasmic reticulum] + UDP [endoplasmic reticulum] | several | - | PIGM | -
HMR_0765No16: (No16) | pmet_HMR_0765 [endoplasmic reticulum] + 0.00011201 prot_O15294 [extracellular] -> LacCer pool [endoplasmic reticulum] + UDP [endoplasmic reticulum] | several | - | OGT | -
HMR_0765No17: (No17) | 5.4616e-08 prot_O43286 [extracellular] + pmet_HMR_0765 [endoplasmic reticulum] -> LacCer pool [endoplasmic reticulum] + UDP [endoplasmic reticulum] | several | - | B4GALT5 | -
HMR_0765No18: (No18) | 5.4616e-08 prot_O60512 [extracellular] + pmet_HMR_0765 [endoplasmic reticulum] -> LacCer pool [endoplasmic reticulum] + UDP [endoplasmic reticulum] | several | - | B4GALT3 | -
HMR_0765No19: (No19) | pmet_HMR_0765 [endoplasmic reticulum] + 5.4616e-08 prot_Q8NCR0 [extracellular] -> LacCer pool [endoplasmic reticulum] + UDP [endoplasmic reticulum] | several | - | B3GALNT2 | -
HMR_0765No20: (No20) | pmet_HMR_0765 [endoplasmic reticulum] + 0.0076523 prot_Q8NBL1 [extracellular] -> LacCer pool [endoplasmic reticulum] + UDP [endoplasmic reticulum] | several | - | POGLUT1 | -
HMR_0765No21: (No21) | 0.024172 prot_Q8TCJ2 [extracellular] + pmet_HMR_0765 [endoplasmic reticulum] -> LacCer pool [endoplasmic reticulum] + UDP [endoplasmic reticulum] | several | - | STT3B | -
HMR_0765No22: (No22) | pmet_HMR_0765 [endoplasmic reticulum] + 0.0015694 prot_Q9NY97 [extracellular] -> LacCer pool [endoplasmic reticulum] + UDP [endoplasmic reticulum] | several | - | B3GNT2 | -
HMR_0765No23: (No23) | pmet_HMR_0765 [endoplasmic reticulum] + 5.4616e-08 prot_Q6P4F1 [extracellular] -> LacCer pool [endoplasmic reticulum] + UDP [endoplasmic reticulum] | several | - | POFUT3 | -
HMR_0765No24: (No24) | pmet_HMR_0765 [endoplasmic reticulum] + 5.4616e-08 prot_Q67FW5 [extracellular] -> LacCer pool [endoplasmic reticulum] + UDP [endoplasmic reticulum] | several | - | QTGAL | -
HMR_0765No25: (No25) | pmet_HMR_0765 [endoplasmic reticulum] + 5.4616e-08 prot_Q7Z7M8 [extracellular] -> LacCer pool [endoplasmic reticulum] + UDP [endoplasmic reticulum] | several | - | B3GNT8 | -
HMR_0765No26: (No26) | pmet_HMR_0765 [endoplasmic reticulum] + 0.0015694 prot_Q9Y2A9 [extracellular] -> LacCer pool [endoplasmic reticulum] + UDP [endoplasmic reticulum] | several | - | B3GNT3 | -
HMR_0765No27: (No27) | pmet_HMR_0765 [endoplasmic reticulum] + 5.4616e-08 prot_Q76KP1 [extracellular] -> LacCer pool [endoplasmic reticulum] + UDP [endoplasmic reticulum] | several | - | B4GALNT4 | -
HMR_0765No28: (No28) | pmet_HMR_0765 [endoplasmic reticulum] + 5.4616e-08 prot_Q6Y288 [extracellular] -> LacCer pool [endoplasmic reticulum] + UDP [endoplasmic reticulum] | several | - | B3GLCT | -
HMR_0765No29: (No29) | pmet_HMR_0765 [endoplasmic reticulum] + 5.4616e-08 prot_Q495W5 [extracellular] -> LacCer pool [endoplasmic reticulum] + UDP [endoplasmic reticulum] | several | - | POFUT4 | -
HMR_0765No30: (No30) | pmet_HMR_0765 [endoplasmic reticulum] + 5.4616e-08 prot_Q6UX72 [extracellular] -> LacCer pool [endoplasmic reticulum] + UDP [endoplasmic reticulum] | several | - | B3GNT9 | -

Genes: SLC33A1, DEGS2, ACER3, ASAH1, ACER2, ASAH2, SGMS2, SGMS1, SPTLC1, SPTLC2, SPTLC3, KDSR, SPHK2, DBP, SPHK1, PLPP1, LPIN2, LPIN3, LPIN1, PLPP3, SGPL1, CERS4, CERS5, CERS2, CERS6, CERS1, DEGS1, CERK, UGCG, GBA2, GBA1, GLT8D1, B4GALT7, PIGV, PIGB, POMGNT1, B4GALT1, UGGT2, B4GALT2, B4GALT6, PIGZ, B4GALT4, STT3A, UGGT1, B4GALNT3, PIGM, OGT, B4GALT5, B4GALT3, B3GALNT2, POGLUT1, STT3B, B3GNT2, POFUT3, QTGAL, B3GNT8, B3GNT3, B4GALNT4, B3GLCT, POFUT4, B3GNT9, GLB1L, GLB1, PLPPR2, PLPP5, SMPD2, SMPD4, SMPD1, A4GALT, B3GALNT1, B3GALT5, ST3GAL1, ST3GAL4, ST3GAL2, B4GALNT1, B3GALT4, ST6GALNAC4, ST6GALNAC6, ST6GALNAC2, ST8SIA1, ST8SIA5, ST3GAL5, GBGT1, NAGA, GAL3ST1, ARSA, GLA, SGPP1